Putative Transporters in an organism or community that the file does not name
Subsystem of E. coli iJR904 (bioasp/meneco-pp), a genome-scale metabolic model of an organism or community that the file does not name. It holds 5 reactions.
The model file names no subsystems; reactions are grouped by the subsystem or pathway that their identifiers have in BiGG, VMH, KEGG or MetaCyc, so a group may be only a fragment of its pathway.

- Cyanate [extraorganism] + H+ [extraorganism] -> H+ [cytosol] + Cyanate [cytosol]. Cyanate transport via proton symport, no gene assigned.
- D-Glucarate [extraorganism] + H+ [extraorganism] <-> H+ [cytosol] + D-Glucarate [cytosol]. D-glucarate transport via proton symport, reversible, no gene assigned.
- 4-Aminobutanoate [cytosol] + glu-L [extraorganism] <-> 4-Aminobutanoate [extraorganism] + glu-L [cytosol]. 4-aminobutyrate/glutamate antiport, no gene assigned.
- 3-hydroxycinnamic acid [extraorganism] + H+ [extraorganism] <-> H+ [cytosol] + 3-hydroxycinnamic acid [cytosol]. 3-hydroxycinnamic acid transport via proton symport, reversible, no gene assigned.
- H+ [extraorganism] + Phenylpropanoate [extraorganism] <-> H+ [cytosol] + Phenylpropanoate [cytosol]. 3-phenylpropionate transport via proton symport, reversible, no gene assigned.